# Cardiolipin Biosynthesis CL(i-14:0/a-15:0/i-16:0/i-19:0)[rac] (SMP0365366)

Organism: Homo sapiens
Category: Metabolite Pathway / Metabolic

## Summary
Cardiolipin (CL) is an important component of the inner mitochondrial membrane where it constitutes about 20% of the total lipid composition. It is essential for the optimal function of numerous enzymes that are involved in mitochondrial energy metabolism (Wikipedia). Cardiolipin biosynthesis occurs mainly in the mitochondria, but there also exists an alternative synthesis route for CDP-diacylglycerol that takes place in the endoplasmic reticulum. This second route may supplement this pathway. All membrane-localized enzymes are coloured dark green in the image. First, dihydroxyacetone phosphate (or glycerone phosphate) from glycolysis is used by the cytosolic enzyme glycerol-3-phosphate dehydrogenase [NAD(+)] to synthesize sn-glycerol 3-phosphate. Second, the mitochondrial outer membrane enzyme glycerol-3-phosphate acyltransferase esterifies an acyl-group to the sn-1 position of sn-glycerol 3-phosphate to form 1-acyl-sn-glycerol 3-phosphate (lysophosphatidic acid or LPA). Third, the enzyme 1-acyl-sn-glycerol-3-phosphate acyltransferase converts LPA into phosphatidic acid (PA or 1,2-diacyl-sn-glycerol 3-phosphate) by esterifying an acyl-group to the sn-2 position of the glycerol backbone. PA is then transferred to the inner mitochondrial membrane to continue cardiolipin synthesis. Fourth, magnesium-dependent phosphatidate cytidylyltransferase catalyzes the conversion of PA into CDP-diacylglycerol. Fifth, CDP-diacylglycerol--glycerol-3-phosphate 3-phosphatidyltransferase synthesizes phosphatidylglycerophosphate (PGP). Sixth, phosphatidylglycerophosphatase and protein-tyrosine phosphatase dephosphorylates PGP to form phosphatidylglycerol (PG). Last, cardiolipin synthase catalyzes the synthesis of cardiolipin by transferring a phosphatidyl group from a second CDP-diacylglycerol to PG. It requires a divalent metal cation cofactor.

## Proteins
Glycerol-3-phosphate dehydrogenase [NAD(+)], cytoplasmic (GPD1, P21695); 1-Acyl-sn-glycerol-3-phosphate acyltransferase epsilon (AGPAT5, Q9NUQ2); Phosphatidate cytidylyltransferase 2 (CDS2, O95674); CDP-diacylglycerol--glycerol-3-phosphate 3-phosphatidyltransferase, mitochondrial (PGS1, Q32NB8); Phosphatidylglycerophosphatase and protein-tyrosine phosphatase 1 (PTPMT1, Q8WUK0); Cardiolipin synthase (CRLS1, Q9UJA2); Glycerol-3-phosphate acyltransferase

## Genes in the diagram
GPAM

## Metabolites
Anteisopentadecanoyl-CoA; CDP-DG(i-14:0/a-15:0); CDP-DG(i-16:0/i-19:0); Coenzyme A; Cytidine monophosphate; Cytidine triphosphate; Dihydroxyacetone phosphate; Glycerol 3-phosphate; Hydrogen Ion; Isotetradecanoyl-CoA; LysoPA(i-14:0/0:0); NAD; NADH; PA(i-14:0/a-15:0); PG(16:0/16:0); PGP(i-14:0/a-15:0); Phosphate; Pyrophosphate; Water

## Reactions among these elements
1. Dihydroxyacetone phosphate + NADH => Glycerol 3-phosphate + NAD; catalysed by Glycerol-3-phosphate dehydrogenase [NAD(+)], cytoplasmic (GPD1)
2. Isotetradecanoyl-CoA + Glycerol 3-phosphate => Coenzyme A + LysoPA(i-14:0/0:0); catalysed by Glycerol-3-phosphate acyltransferase (GPAM)
3. LysoPA(i-14:0/0:0) + Anteisopentadecanoyl-CoA => PA(i-14:0/a-15:0) + Coenzyme A; catalysed by 1-Acyl-sn-glycerol-3-phosphate acyltransferase epsilon (AGPAT5)
4. Cytidine triphosphate + PA(i-14:0/a-15:0) => Pyrophosphate + CDP-DG(i-14:0/a-15:0); catalysed by Phosphatidate cytidylyltransferase 2 (CDS2)
5. CDP-DG(i-14:0/a-15:0) + Glycerol 3-phosphate => PGP(i-14:0/a-15:0) + Cytidine monophosphate; catalysed by CDP-diacylglycerol--glycerol-3-phosphate 3-phosphatidyltransferase, mitochondrial (PGS1)

## References
PMID 16678169, PMID 21173190, PMID 22409430, PMID 18238778, PMID 16460752, PMID 24549054, PMID 7772607, PMID 14702039, PMID 17974005